One subsystem of ModelinRefCondition_4hba (SystemsBioinformatics/cbmpy), a genome-scale metabolic model of an organism or community that the file does not name: 44 reactions.
The model file names no subsystems; reactions are grouped by the subsystem or pathway that their identifiers have in BiGG, VMH, KEGG or MetaCyc, so a group may be only a fragment of its pathway.

- Calcium [extracellular space] ⇌ Calcium [periplasm]. calcium (Ca+2) transport via diffusion (extracellular to periplasm) (EC 3.6.3.8), no gene assigned.
- L-Glutamate [extracellular space] ⇌ L-Glutamate [periplasm]. L-glutamate transport via diffusion (extracellular to periplasm), no gene assigned.
- Glycine [extracellular space] ⇌ Glycine [periplasm]. Glycine transport via diffusion (extracellular to periplasm), no gene assigned.
- L-Glutamine [extracellular space] ⇌ L-Glutamine [periplasm]. L-glutamine transport via diffusion (extracellular to periplasm), no gene assigned.
- Fe2+ [extracellular space] ⇌ Fe2+ [periplasm]. iron (II) transport via diffusion (extracellular to periplasm), no gene assigned.
- Molybdate [extracellular space] ⇌ Molybdate [periplasm]. molybdate transport via diffusion (extracellular to periplasm), no gene assigned.
- H2O [extracellular space] ⇌ H2O [periplasm]. H2O transport via diffusion (extracellular to periplasm), no gene assigned.
- H+ [extracellular space] ⇌ H+ [periplasm]. proton transport via diffusion (extracellular to periplasm), no gene assigned.
- L-Malate [extracellular space] ⇌ L-Malate [periplasm]. Malate transport via diffusion (extracellular to periplasm), no gene assigned.
- Pyruvate [extracellular space] ⇌ Pyruvate [periplasm]. pyruvate transport via diffusion (extracellular to periplasm), no gene assigned.
- 2-Oxoglutarate [extracellular space] ⇌ 2-Oxoglutarate [periplasm]. alpha-ketoglutarate transport via diffusion (extracellular to periplasm), no gene assigned.
- H2 [extracellular space] ⇌ H2 [periplasm]. hydrogen transport, no gene assigned.
- Sucrose [extracellular space] ⇌ Sucrose [periplasm]. sucrose transport transport via diffusion (extracellular to periplasm), no gene assigned.
- D-Glucose [extracellular space] ⇌ D-Glucose [periplasm]. glucose transport via diffusion (extracellular to periplasm), no gene assigned.
- L-Leucine [extracellular space] ⇌ L-Leucine [periplasm]. L-leucine transport via diffusion (extracellular to periplasm), no gene assigned.
- Cu2+ [extracellular space] ⇌ Cu2+ [periplasm]. copper (Cu+2) transport via diffusion (extracellular to periplasm), no gene assigned.
- L-Alanine [extracellular space] ⇌ L-Alanine [periplasm]. L-alanine transport via diffusion (extracellular to periplasm), no gene assigned.
- Ammonium [extracellular space] ⇌ Ammonium [periplasm]. ammonia transport via diffusion (extracellular to periplasm), no gene assigned.
- L-Arginine [extracellular space] ⇌ L-Arginine [periplasm]. L-arginine transport via diffusion (extracellular to periplasm), no gene assigned.
- Sulfate [extracellular space] ⇌ Sulfate [periplasm]. sulfate transport via diffusion (extracellular to periplasm), no gene assigned.
- Spermidine [extracellular space] ⇌ Spermidine [periplasm]. spermidine transport via diffusion (extracellular to periplasm), no gene assigned.
- L-Proline [extracellular space] ⇌ L-Proline [periplasm]. L-proline transport via diffusion (extracellular to periplasm), no gene assigned.
- Putrescine [extracellular space] ⇌ Putrescine [periplasm]. putrescine transport via diffusion (extracellular to periplasm), no gene assigned.
- Ethanol [extracellular space] ⇌ Ethanol [periplasm]. Ethanol transport via diffusion (extracellular to periplasm), no gene assigned.
- L-Histidine [extracellular space] ⇌ L-Histidine [periplasm]. L-histidine transport via diffusion (extracellular to periplasm), no gene assigned.
- O2 [extracellular space] ⇌ O2 [periplasm]. oxygen transport via diffusion (extracellular to periplasm), no gene assigned.
- Fe3+ [extracellular space] ⇌ Fe3+ [periplasm]. iron (III) transport via diffusion (extracellular to periplasm), no gene assigned.
- Acetate [extracellular space] ⇌ Acetate [periplasm]. acetate transport via diffusion (extracellular to periplasm), no gene assigned.
- Mn2+ [extracellular space] ⇌ Mn2+ [periplasm]. Manganese (Mn+2) transport via diffusion (extracellular to periplasm), no gene assigned.
- Sodium [extracellular space] ⇌ Sodium [periplasm]. sodium transport via diffusion (extracellular to periplasm), no gene assigned.
- L-Lysine [extracellular space] ⇌ L-Lysine [periplasm]. L-lysine transport via diffusion (extracellular to periplasm), no gene assigned.
- Urea [extracellular space] ⇌ Urea [periplasm]. Urea transport via diffusion (extracellular to periplasm), no gene assigned.
- Nitrate [extracellular space] ⇌ Nitrate [periplasm]. nitrate transport via diffusion (extracellular to periplasm), no gene assigned.
- Fumarate [extracellular space] ⇌ Fumarate [periplasm]. fumarate transport via diffusion (extracellular to periplasm), no gene assigned.
- D-Fructose [extracellular space] ⇌ D-Fructose [periplasm]. D-fructose transport via diffusion (extracellular to periplasm), no gene assigned.
- Co2+ [extracellular space] ⇌ Co2+ [periplasm]. cobalt (Co+2) transport via diffusion (extracellular to periplasm), no gene assigned.
- Succinate [extracellular space] ⇌ Succinate [periplasm]. succinate transport via diffusion (extracellular to periplasm), no gene assigned.
- Cyanate [extracellular space] ⇌ Cyanate [periplasm]. Cyanate transport via diffusion (extracellular to periplasm), no gene assigned.
- Phosphate [extracellular space] ⇌ Phosphate [periplasm]. phosphate transport via diffusion (extracellular to periplasm), no gene assigned.
- Citrate [extracellular space] ⇌ Citrate [periplasm]. citrate transport via diffusion (extracellular to periplasm), no gene assigned.
- L-Serine [extracellular space] ⇌ L-Serine [periplasm]. L-serine transport via diffusion (extracellular to periplasm), no gene assigned.
- CO2 [extracellular space] ⇌ CO2 [periplasm]. CO2 transport via diffusion (extracellular to periplasm), no gene assigned.
- Zinc [extracellular space] ⇌ Zinc [periplasm]. zinc (Zn+2) transport via diffusion (extracellular to periplasm), no gene assigned.
- magnesium [extracellular space] ⇌ magnesium [periplasm]. magnesium (Mg+2) transport via diffusion (extracellular to periplasm), no gene assigned.

Subsystem: Transport, Outer Membrane Porin